Ubiquinone and other terpenoid-quinone biosynthesis in Gardnerella vaginalis
Subsystem of 2702.168 (emmamglass/bacterialvaginosis_interactions), a genome-scale metabolic model of Gardnerella vaginalis. It holds 7 reactions and 4 genes.
The model file names no subsystems; reactions are grouped by the subsystem or pathway that their identifiers have in BiGG, VMH, KEGG or MetaCyc, so a group may be only a fragment of its pathway.
Gene identifiers with a prefix, such as gvg:HMPREF0421_21299, appear to be sequence matches in KEGG and can belong to other species.

1. Tyrosine Transaminase, EC 2.6.1.1, 2.6.1.5, 2.6.1.57
   2-Oxoglutarate + L-Tyrosine <=> p-hydroxyphenylpyruvate + L-Glutamate  (cytosol)
   Genes: gvg:HMPREF0421_21299 or gvg:HMPREF0421_20325

2. R08774, EC 2.1.1.201
   2-Polyprenyl-6-methoxy-1,4-benzoquinone + S-Adenosyl-L-methionine <=> 2-Polyprenyl-3-methyl-6-methoxy-1,4-benzoquinone + S-Adenosyl-homocysteine + H+  (cytosol)
   Genes: limn:HKT17_03515

3. S-Adenosyl-L-Methione:Demethylmenaquinone Methyltransferase, EC 2.1.1.163
   2dmmq7 + S-Adenosyl-L-methionine <=> mql7 + S-Adenosyl-homocysteine + H+  (cytosol)
   Genes: limn:HKT17_03515

4. S-adenosyl-L-methione:demethylmenaquinol methyltransferase, EC 2.1.1.163
   Demethylmenaquinol + S-Adenosyl-L-methionine <=> Menaquinol + S-Adenosyl-homocysteine + H+  (cytosol)
   Genes: limn:HKT17_03515

5. rxn03397_c, EC 2.1.1.201
   2-Octaprenyl-6-methoxy-1,4-benzoquinone + S-Adenosyl-L-methionine => 2-Octaprenyl-3-methyl-6-methoxy-1,4-benzoquinone + S-Adenosyl-homocysteine + H+  (cytosol)
   Genes: limn:HKT17_03515

6. rxn04673, EC 2.5.1.-
   1-4-Dihydroxy-2-naphthoate + Phytyl diphosphate => Demethylphylloquinone + CO2 + PPi + 2 H+  (cytosol)
   Genes: gvh:HMPREF9231_0993

7. rxn04674, EC 2.1.1.163
   Demethylphylloquinone + S-Adenosyl-L-methionine => Vitamin K1 + S-Adenosyl-homocysteine + H+  (cytosol)
   Genes: limn:HKT17_03515